L-phenylalanine biosynthesis I in Thalassiosira pseudonana
Subsystem of phaeogem Thalassiosira pseudonana, a genome-scale metabolic model of Thalassiosira pseudonana. It holds 3 reactions and 11 genes.

reaction | equation | compartment | EC | gene rule | PMID
CHORISMATEMUT-RXN: chorismate mutase-like protein | chorismate <-> prephenate | cytosol | - | THAPSDRAFT_27564 | -
PREPHENATEDEHYDRAT-RXN: prephenate dehydratase | H+ + prephenate <-> 3-phenyl-2-oxopropanoate + H2O + CO2 | cytosol | - | (THAPSDRAFT_36208) or (THAPSDRAFT_260885) | -
RXN-10814: aspartate aminotransferase | L-phenylalanine + 2-oxoglutarate <-> 3-phenyl-2-oxopropanoate + L-glutamate | cytosol | - | (THAPS_269248) or (THAPSDRAFT_bd878) or (THAPSDRAFT_12030) or (THAPSDRAFT_2920) or (THAPSDRAFT_34647) or (THAPSDRAFT_31424) or (THAPSDRAFT_32485) or (THAPSDRAFT_31394) | -

Genes: THAPSDRAFT_27564, THAPSDRAFT_36208, THAPSDRAFT_260885, THAPS_269248, THAPSDRAFT_bd878, THAPSDRAFT_12030, THAPSDRAFT_2920, THAPSDRAFT_34647, THAPSDRAFT_31424, THAPSDRAFT_32485, THAPSDRAFT_31394